One subsystem of AGORA2 Escherichia coli P0305260 13, a genome-scale metabolic model of Escherichia coli P0305260 13, version 2.01: 3 reactions and 2 genes.

1. 6, 7-Dihydropteridine Reductase, EC 1.5.1.34
   6,7-dihydrobiopterin + proton + Nicotinamide adenine dinucleotide - reduced -> Nicotinamide adenine dinucleotide + 5,6,7,8-tetrahydrobiopterin  (cytosol)
   Genes: ECP030526013_RS03030

2. GTP Cyclohydrolase I, EC 3.5.4.16
   GTP + Water -> 7,8-dihydroneopterin 3-triphosphate(4-) + Formate + proton  (cytosol)
   Genes: 1116087.3.2331_1.peg

3. NADPH:6, 7-Dihydropteridine Oxidoreductase Ec:1.5.1.34
   6,7-dihydrobiopterin + proton + Nicotinamide adenine dinucleotide phosphate - reduced -> Nicotinamide adenine dinucleotide phosphate + 5,6,7,8-tetrahydrobiopterin  (cytosol)
   Genes: ECP030526013_RS03030

Subsystem: Tetrahydrobiopterin metabolism